Duganella_sp_CF402 (ranjanpornl/smetana_tests): Nucleotide Metabolism
Organism: Duganella sp. CF402
15 reactions and 1 gene.
The model file names no subsystems; reactions are grouped by the subsystem or pathway that their identifiers have in BiGG, VMH, KEGG or MetaCyc, so a group may be only a fragment of its pathway.

1. Adenylate kinase (Inorganic triphosphate), EC 2.7.4.3
   AMP + Inorganic triphosphate ⇌ ADP + Diphosphate  (cytosol)
   MetaNetX MNXR95451

2. Adenylate kinase (Inorganic triphosphate)
   AMP + Inorganic triphosphate ⇌ ADP + Diphosphate  (cytosol)

3. DTTP cytidine 5'-phosphotransferase
   Cytidine + DTTP ⇌ CMP + DTDP + H+  (cytosol)
   Genes: Ga0066743_3927

4. NAD kinase dTTP
   DTTP + NAD+ ⇌ DTDP + NADP+ + H+  (cytosol)

5. Cytidylate kinase (dCMP,dGTP)
   Cytidine + DGTP ⇌ CMP + DGDP + H+  (cytosol)
   Genes: Ga0066743_3927

6. Deoxyuridine phosphorylase
   Deoxyuridine + Phosphate ⇌ 2-Deoxy-D-ribose 1-phosphate + Uracil  (cytosol)

7. Purine-nucleoside phosphorylase (Deoxyadenosine)
   Deoxyadenosine + Phosphate ⇌ 2-Deoxy-D-ribose 1-phosphate + Adenine  (cytosol)

8. Purine-nucleoside phosphorylase (Deoxyguanosine)
   Deoxyguanosine + Phosphate ⇌ 2-Deoxy-D-ribose 1-phosphate + Guanine  (cytosol)

9. Purine-nucleoside phosphorylase (Deoxyinosine)
   Deoxyinosine + Phosphate ⇌ 2-Deoxy-D-ribose 1-phosphate + Hypoxanthine  (cytosol)

10. Purine-nucleoside phosphorylase (Inosine)
   Inosine + Phosphate ⇌ Hypoxanthine + Alpha-D-Ribose 1-phosphate  (cytosol)

11. Purine-nucleoside phosphorylase (Adenosine)
   Adenosine + Phosphate ⇌ Adenine + Alpha-D-Ribose 1-phosphate  (cytosol)

12. Purine-nucleoside phosphorylase (Xanthosine)
   Phosphate + Xanthosine ⇌ Alpha-D-Ribose 1-phosphate + Xanthine  (cytosol)

13. Pyrimidine-nucleoside phosphorylase (cytosine)
   Cytidine + Phosphate ⇌ Cytosine + Alpha-D-Ribose 1-phosphate  (cytosol)

14. Pyrimidine-nucleoside phosphorylase (uracil)
   Phosphate + Uridine → Alpha-D-Ribose 1-phosphate + Uracil  (cytosol)

15. ITP cytidine 5'-phosphotransferase
   Cytidine + ITP → CMP + IDP + H+  (cytosol)